Valine, leucine and isoleucine biosynthesis in Segatella buccae D17
Subsystem of . (ModelSEED/MicrobiomeNotebooks), a genome-scale metabolic model of Segatella buccae D17. It holds 9 reactions and 4 genes.
The model file names no subsystems; reactions are grouped by the subsystem or pathway that their identifiers have in BiGG, VMH, KEGG or MetaCyc, so a group may be only a fragment of its pathway.

- NADP + 2,3-Dihydroxy-3-methylvalerate <=> NADPH + H+ + (R)-3-Hydroxy-3-methyl-2-oxopentanoate in the cytosol. (R)-2,3-Dihydroxy-3-methylpentanoate:NADP+ oxidoreductase (isomerizing) (EC 1.1.1.86), encoded by HGDLEC_03420 or HGDLEC_03420 or HGDLEC_03420.
- 2-Aceto-2-hydroxybutanoate <=> (R)-3-Hydroxy-3-methyl-2-oxopentanoate in the cytosol. (S)-2-Aceto-2-hydroxybutanoate:NADP+ oxidoreductase (isomerizing) (EC 1.1.1.86, 5.4.99.3), encoded by HGDLEC_03420 or HGDLEC_03420 or HGDLEC_03420.
- 2,3-Dihydroxy-3-methylvalerate => H2O + 3MOP in the cytosol. (R)-2,3-Dihydroxy-3-methylpentanoate hydro-lyase (EC 4.2.1.9), encoded by HGDLEC_03440.
- NADH + NH3 + H+ + 3MOP => H2O + NAD + L-Isoleucine in the cytosol. L-Isoleucine:NAD+ oxidoreductase(deaminating) (EC 1.4.1.9), no gene assigned.
- NADP + 2,3-Dihydroxy-isovalerate <=> NADPH + H+ + 2-Oxo-3-hydroxyisovalerate in the cytosol. (R)-2,3-Dihydroxy-3-methylbutanoate:NADP+ oxidoreductase (isomerizing) (EC 1.1.1.86), encoded by HGDLEC_03420 or HGDLEC_03420 or HGDLEC_03420.
- Pyruvate + H+ + 2-Oxobutyrate => CO2 + 2-Aceto-2-hydroxybutanoate in the cytosol. pyruvate:2-oxobutanoate acetaldehydetransferase (decarboxylating) (EC 2.2.1.6), encoded by HGDLEC_03430 and HGDLEC_03435.
- 2 Pyruvate + H+ => CO2 + (2S)-2-hydroxy-2-methyl-3-oxobutanoate in the cytosol. pyruvate:pyruvate acetaldehydetransferase (decarboxylating) (EC 2.2.1.6, 4.1.3.18), encoded by HGDLEC_03430 and HGDLEC_03435.
- (2R)-2,3-dihydroxy-3-methylbutanoate => H2O + 3-Methyl-2-oxobutanoate in the cytosol. (R)-2,3-Dihydroxy-3-methylbutanoate hydro-lyase (EC 4.2.1.9), encoded by HGDLEC_03440.
- H+ + 2-isopropyl-3-oxosuccinate => CO2 + 4MOP in the cytosol. 2-Oxo-4-methyl-3-carboxypentanoate decarboxylation, no gene assigned.

Genes: HGDLEC_03420, HGDLEC_03440, HGDLEC_03430, HGDLEC_03435